AGORA 1.03 Spirosoma linguale DSM 74: Sulfur metabolism
Organism: Spirosoma linguale DSM 74
7 reactions and 20 genes.

1. Adenosine phosphosulfate reductase (Menaquinol)
   Menaquinol 8 + Phosphoadenosine phosphosulfate → 2 proton + Menaquinone 8 + adenosine 3,5-bismonophosphate(4-) + Sulfite  (cytosol)
   Genes: 504472.5.peg.1854

2. Sulfite reductase (ferredoxin)
   3 Oxidized ferredoxin + 3 Water + Hydrogen sulfide ⇌ 3 Reduced ferredoxin + 2 proton + Sulfite  (cytosol)
   Genes: g.1845.peg.1473

3. Thiosulfate thiol sulfurtransferase
   2 Reduced glutathione + thiosulfate(2-) ⇌ Oxidized glutathione + Hydrogen sulfide + Sulfite  (cytosol)
   Genes: g.1845.peg.1376 or g.1845.peg.770 or g.1845.peg.4227 or g.1845.peg.102 or g.1845.peg.202 or g.1845.peg.3614 or g.1845.peg.1646 or g.1845.peg.5454

4. Sulfate adenyltransferase, EC 2.7.7.4
   ATP + GTP + Water + sulfate → 5-adenylyl sulfate(2-) + GDP + hydrogenphosphate + Diphosphate  (cytosol)
   Genes: 504472.5.peg.1851 or 504472.5.peg.1853

5. FMN-dependent monooxygenase taurine
   Reduced FMN + O2 + Taurine → Aminoacetaldehyde + FMN + Water + proton + Sulfite  (cytosol)
   Genes: g.1845.peg.2547

6. AMP,sulfite:thioredoxin-disulfide oxidoreductase(adenosine-5-phosphosulfate-forming)
   Water + Phosphoadenosine phosphosulfate + Reduced thioredoxin → AMP + 2 proton + hydrogenphosphate + Sulfite + Oxidized thioredoxin  (cytosol)
   Genes: (g.1845.peg.3754 or g.1845.peg.605) and g.1845.peg.605

7. Thioredoxin reductase (EC 1.8.1.9)
   proton + Nicotinamide adenine dinucleotide phosphate - reduced + Oxidized thioredoxin ⇌ Nicotinamide adenine dinucleotide phosphate + Reduced thioredoxin  (cytosol)
   Genes: g.1845.peg.991 or g.1845.peg.2110 or g.1845.peg.3819 or g.1845.peg.188 or g.1845.peg.5004

Genes: 504472.5.peg.1854, g.1845.peg.1473, g.1845.peg.3754, g.1845.peg.605, 504472.5.peg.1851, 504472.5.peg.1853, g.1845.peg.2547, g.1845.peg.991, g.1845.peg.2110, g.1845.peg.3819, g.1845.peg.188, g.1845.peg.5004, g.1845.peg.1376, g.1845.peg.770, g.1845.peg.4227, g.1845.peg.102, g.1845.peg.202, g.1845.peg.3614, g.1845.peg.1646, g.1845.peg.5454